Path2Models BMID000000141134: Vitamin B6 metabolism
Organism: Clostridium cellulovorans (strain ATCC 35296 / DSM 3052 / OCM 3 / 743B)
14 reactions and 14 genes.
The model assigns no subsystems; reactions are grouped by the KEGG pathway of their KEGG reaction, so a group may be only a fragment of its pathway. Arrows are two-way because the pipeline did not curate directions.

reaction | equation | compartment | EC | gene rule | PMID
MNXR60406_i: R07406 | 2 H(+) + (2S)-2-amino-3-oxo-4-(phosphonatooxy)butanoate ⇌ 3-ammonio-2-oxopropyl phosphate(1-) + CO(2) | intracellular | 1.1.1.262 | - | -
MNXR8716_i: pyridoxine 5'-phosphate synthase | H(+) + 2 H2O + pyridoxine 5'-phosphate(2-) + phosphate ⇌ 3-ammonio-2-oxopropyl phosphate(1-) + 1-deoxy-D-xylulose 5-phosphate(2-) | intracellular | 2.6.99.2 | - | -
MNXR4532_i: Pyridoxamine-5'-phosphate:oxygen oxidoreductase (deaminating) | H2O + pyridoxamine 5'-phosphate(1-) + dioxygen ⇌ NH4(+) + pyridoxal 5'-phosphate + hydrogen peroxide | intracellular | 1.4.3.5 | MetaCyc_GIXD_1089_MONOMER or MetaCyc_GIXD_1384_MONOMER or MetaCyc_GIXD_3299_MONOMER or MetaCyc_GIXD_3417_MONOMER or MetaCyc_GIXD_3586_MONOMER or MetaCyc_GIXD_4162_MONOMER | -
MNXR60414_i: Pyridoxal 5-phosphate synthase | H(+) + pyridoxal 5'-phosphate + 3 H2O + L-glutamate + phosphate ⇌ D-ribulose 5-phosphate(2-) + L-glutamine zwitterion + D-glyceraldehyde 3-phosphate | intracellular | 4.3.3.6 | Clocel_2691 or Clocel_2690 | -
MNXR4538_i: ATP:pyridoxal 5'-phosphotransferase | H(+) + pyridoxal 5'-phosphate + ADP ⇌ ATP + pyridoxal | intracellular | 2.7.1.35 | - | -
MNXR6819_i: Pyridoxal:NAD+ 4-oxidoreductase | H(+) + NADH(2-) + 4-pyridoxolactone ⇌ pyridoxal + NAD(+) | intracellular | 1.1.1.107 | MetaCyc_GIXD_4246_MONOMER | -
MNXR56517_i: NAD-dependent threonine 4-phosphate dehydrogenase | 2 H(+) + NADH(2-) + (2S)-2-amino-3-oxo-4-(phosphonatooxy)butanoate ⇌ 4-(phosphonooxy)-L-threonine + NAD(+) | intracellular | 1.1.1.262 | - | -
MNXR4160_i: 4-phospho-D-erythronate:NAD+ 2-oxidoreductase | H(+) + NADH(2-) + (R)-3-hydroxy-2-oxo-4-(phosphonatoooxy)butanoate ⇌ 4-O-phosphonato-D-erythronate(3-) + NAD(+) | intracellular | 1.1.1.290 | MetaCyc_GIXD_2082_MONOMER | -
MNXR1822_i: D-erythrose 4-phosphate:NAD+ oxidoreductase | H2O + D-erythrose 4-phosphate(2-) + NAD(+) ⇌ 2 H(+) + NADH(2-) + 4-O-phosphonato-D-erythronate(3-) | intracellular | 1.2.1.72 | MetaCyc_GIXD_756_MONOMER | -
MNXR239_i: O-Phospho-4-hydroxy-L-threonine phospho-lyase (adding water) | H2O + 4-(phosphonooxy)-L-threonine ⇌ 4-hydroxy-L-threonine + phosphate | intracellular | 4.2.3.1 | Clocel_2873 | -
MNXR32039_i: O-Phospho-4-hydroxy-L-threonine:2-oxoglutarate aminotransferase | 2-oxoglutarate + 4-(phosphonooxy)-L-threonine ⇌ (R)-3-hydroxy-2-oxo-4-(phosphonatoooxy)butanoate + L-glutamate | intracellular | 2.6.1.52 | Clocel_2029 or MetaCyc_GIXD_2093_MONOMER | -
MNXR4138_i: Pyridoxine 5-phosphate:oxygen oxidoreductase | dioxygen + pyridoxine 5'-phosphate(2-) ⇌ pyridoxal 5'-phosphate + hydrogen peroxide | intracellular | 1.4.3.5 | - | -
MNXR4534_i: ATP:pyridoxal 5'-phosphotransferase | H(+) + pyridoxamine 5'-phosphate(1-) + ADP ⇌ ATP + pyridoxaminium(1+) | intracellular | 2.7.1.35 | - | -
MNXR4539_i: ATP:pyridoxine 5'-phosphotransferase | H(+) + pyridoxine 5'-phosphate(2-) + ADP ⇌ ATP + pyridoxine | intracellular | 2.7.1.-, 2.7.1.35 | - | -